One subsystem of AA6 (Toepfer-Lab/C7-maize-syncom), a genome-scale metabolic model of an organism or community that the file does not name: 3 reactions and 1 gene.
The model file names no subsystems; reactions are grouped by the subsystem or pathway that their identifiers have in BiGG, VMH, KEGG or MetaCyc, so a group may be only a fragment of its pathway.

1. Fatty acid  CoA ligase  hexadecanoate, EC 6.2.1.3
   ATP + CoA + Hexadecanoate (n-C16:0) -> AMP + Palmitoyl-CoA (n-C16:0CoA) + Diphosphate  (cytosol)
   Genes: WP_175354975.1
   Rhea 30751, 30752; KEGG R01280; MetaNetX MNXR99153

2. Fatty acid  CoA ligase  hexadecenoate
   ATP + CoA + Hexadecenoate (n-C16:1) -> AMP + Hexadecenoyl-CoA (n-C16:1CoA) + Diphosphate  (cytosol)
   Genes: WP_175354975.1
   MetaNetX MNXR99156

3. Fatty acid  CoA ligase  octadecenoate
   ATP + CoA + Octadecenoate (n-C18:1) -> AMP + Octadecenoyl-CoA (n-C18:1CoA) + Diphosphate  (cytosol)
   Genes: WP_175354975.1
   MetaNetX MNXR99168

Subsystem: Fatty acid activation